One subsystem of Gut microbiome atlas model msp_1351, a genome-scale metabolic model of Clostridium celatum (metagenomic species pangenome msp_1351): 13 reactions.
The model file names no subsystems; reactions are grouped by the subsystem or pathway that their identifiers have in BiGG, VMH, KEGG or MetaCyc, so a group may be only a fragment of its pathway.

reaction | equation | compartment | EC | gene rule | PMID
L-Serine hydro-lyase (adding indoleglycerol-phosphate) | L-Serine + indol -> H2O + L-Tryptophan | cytosol | 4.2.1.20 | - | -
L-Arogenate hydro-lyase (decarboxylating) | H+ + Pretyrosine -> H2O + CO2 + L-Phenylalanine | cytosol | 4.2.1.51, 4.2.1.91 | - | -
Phosphoenolpyruvate:D-erythrose-4-phosphate | H2O + Phosphoenolpyruvate + D-Erythrose4-phosphate -> Phosphate + H+ + DAHP | cytosol | 2.5.1.54, 4.1.2.15 | - | -
2-Dehydro-3-deoxy-D-arabino-heptonate 7-phosphate phosphate-lyase | DAHP -> Phosphate + H+ + 5-Dehydroquinate | cytosol | 4.2.3.4, 4.6.1.3 | - | -
3-Dehydroquinate hydro-lyase | 5-Dehydroquinate -> H2O + 3-Dehydroshikimate | cytosol | 4.2.1.10 | - | -
Shikimate:NADP+ 5-oxidoreductase | NADP + Shikimate <-> NADPH + H+ + 3-Dehydroshikimate | cytosol | 1.1.1.25, 1.1.1.282 | - | -
(1S,2R)-1-C-(indol-3-yl)glycerol 3-phosphate | Glyceraldehyde3-phosphate + indol -> Indoleglycerol phosphate | cytosol | 4.1.2.8, 4.2.1.20 | - | -
ATP:shikimate 3-phosphotransferase | ATP + Shikimate -> ADP + 3-phosphoshikimate | cytosol | 2.7.1.71 | - | -
Phosphoenolpyruvate:3-phosphoshikimate | Phosphoenolpyruvate + 3-phosphoshikimate <-> Phosphate + H+ + 5-O--1-Carboxyvinyl-3-phosphoshikimate | cytosol | 2.5.1.19 | - | -
5-O-(1-Carboxyvinyl)-3-phosphoshikimate phosphate-lyase | 5-O--1-Carboxyvinyl-3-phosphoshikimate -> Phosphate + H+ + Chorismate | cytosol | 4.2.3.5 | - | -
Chorismate pyruvatemutase | Chorismate -> Prephenate | cytosol | 5.4.99.5 | - | -
Prephenate hydro-lyase (decarboxylating) | H+ + Prephenate -> H2O + CO2 + Phenylpyruvate | cytosol | 4.2.1.51, 4.2.1.91 | - | -
Prephenate:NAD+ oxidoreductase(decarboxylating) | NAD + Prephenate -> NADH + CO2 + p-hydroxyphenylpyruvate | cytosol | 1.3.1.12, 1.3.1.43, 1.3.1.52 | - | -

Subsystem: Phenylalanine, tyrosine and tryptophan biosynthesis